Reactions with no subsystem in Lactiplantibacillus plantarum (part 1 of 2)
Subsystem of Lactobacillus plantarum strain TL2766 (Tjmoutinho/Lactobacillus), a genome-scale metabolic model of Lactiplantibacillus plantarum. It holds 286 reactions and 241 genes.

- H2O + N-Acyl-L-aspartate <=> L-Aspartate + Carboxylic acid in the cytosol. N-Acyl-L-aspartate amidohydrolase (EC 3.5.1.15), encoded by 1590_._270_._peg_._2655.
- H2O + gly-asp-L <=> Glycine + L-Aspartate in the cytosol. aminopeptidase (EC 3.4.13.18), encoded by 1590_._270_._peg_._2364 or 1590_._270_._peg_._721.
- H2O + Gly-Phe <=> Glycine + L-Phenylalanine in the cytosol. Gly-Phe aminopeptidase (EC 3.4.11.2), encoded by 1590_._270_._peg_._2364 or 1590_._270_._peg_._721.
- H2O + L-alanylglycine <=> Glycine + L-Alanine in the cytosol. aminopeptidase (EC 3.4.13.18), encoded by 1590_._270_._peg_._2364 or 1590_._270_._peg_._721.
- H2O + Gly-Tyr <=> Glycine + L-Tyrosine in the cytosol. Gly-Try aminopeptidase (EC 3.4.11.2), encoded by 1590_._270_._peg_._2364 or 1590_._270_._peg_._721.
- H2O + Gly-Gln <=> Glycine + L-Glutamine in the cytosol. aminopeptidase (EC 3.4.13.18), encoded by 1590_._270_._peg_._2364 or 1590_._270_._peg_._721.
- H2O + Gly-Cys <=> Glycine + L-Cysteine in the cytosol. Gly-Cys aminopeptidase (EC 3.4.11.2), encoded by 1590_._270_._peg_._2364 or 1590_._270_._peg_._721.
- H2O + gly-glu-L <=> L-Glutamate + Glycine in the cytosol. methionyl aminopeptidase, encoded by 1590_._270_._peg_._2364 or 1590_._270_._peg_._721.
- ATP + L-Glutamate + 10-Formyltetrahydrofolate => ADP + Phosphate + H+ + 10-Formyl-THF-L-glutamate in the cytosol. 10-Formyltetrahydrofolate:L-glutamate ligase (ADP-forming) (EC 6.3.2.12, 6.3.2.17), encoded by (1590_._270_._peg_._2730 or 1590_._270_._peg_._454) and (1590_._270_._peg_._2730 or 1590_._270_._peg_._454).
- H2O + ala-L-glu-L <=> L-Glutamate + L-Alanine in the cytosol. methionyl aminopeptidase, encoded by 1590_._270_._peg_._2364 or 1590_._270_._peg_._721.
- 2-Oxoglutarate + 4-Hydroxy-L-glutamate <=> L-Glutamate + 4-Hydroxy-2-oxoglutarate in the cytosol. 4-Hydroxy-L-glutamate:2-oxoglutarate aminotransferase (EC 2.6.1.23), encoded by 1590_._270_._peg_._1525 or 1590_._270_._peg_._1591 or 1590_._270_._peg_._1593 or 1590_._270_._peg_._2021 or 1590_._270_._peg_._277 or 1590_._270_._peg_._278 or 1590_._270_._peg_._846.
- ATP + L-Glutamate + H+ <=> ADP + L-Glutamyl 1-phosphate in the cytosol. ATP:L-glutamate 1-phosphotransferase (EC 2.7.2.13), encoded by 1590_._270_._peg_._2095.
- 41.2914 ATP + 0.00793966 NAD + 0.00793966 NADP + 0.00793966 CoA + 0.00793966 FAD + 0.00793966 Pyridoxal phosphate + 0.00793966 S-Adenosyl-L-methionine + 0.261005 L-Glutamate + 0.00793966 Heme + 0.00793966 Mn2+ + 0.409331 Glycine + 0.00793966 Zn2+ + 0.267561 L-Alanine + 0.0424026 GTP + 0.323695 L-Lysine + 0.148326 L-Aspartate + 0.00793966 GSH + 0.00793966 Sulfate + 0.193398 L-Arginine + 0.0261242 CTP + 0.261005 L-Glutamine + 0.216753 L-Serine + 0.00793966 TPP + 0.00793966 Cu2+ + 0.113498 L-Methionine + 0.0282247 UTP + 0.00793966 Ca2+ + 0.0544956 L-Tryptophan + 0.176189 L-Phenylalanine + 41.257 H+ + 0.11104 L-Tyrosine + 0.056954 L-Cysteine + 0.00793966 Tetrahydrofolate + 0.00793966 Cl- + 0.34746 L-Leucine + 0.0149371 dATP + 0.00793966 Putrescine + 0.0819482 L-Histidine + 0.161028 L-Proline + 0.148326 L-Asparagine + 0.00793966 Co2+ + 0.307716 L-Valine + 0.186842 L-Threonine + 0.00793966 Calomide + 0.00793966 10-Formyltetrahydrofolate + 0.00793966 K+ + 0.00793966 Riboflavin + 0.0119378 dGTP + 0.00793966 Mg + 0.00793966 Spermidine + 0.270429 L-Isoleucine + 0.00793966 5-Methyltetrahydrofolate + 0.0119378 dCTP + 0.0149371 TTP + 0.00793966 Siroheme + 0.00180606 Bactoprenyl diphosphate + 0.00793966 Fe2+ + 0.00793966 fe3 + 0.00180606 tcam + 0.00793966 ACP + 0.00793966 2-Demethylmenaquinone 8 + 0.00793966 Menaquinone 8 + 0.00858713 phosphatidylethanolamine dioctadecanoyl + 0.00858713 Phosphatidylglycerol dioctadecanoyl + 0.00793966 Ubiquinone-8 + 0.00180606 Peptidoglycan polymer (n subunits) + 0.00180606 glycerol teichoic acid (n=45), linked, unsubstituted + 0.00180606 glycerol teichoic acid (n=45), linked, D-ala substituted + 0.00180606 glycerol teichoic acid (n=45), linked, glucose substituted + 0.00858713 Diisoheptadecanoylphosphatidylethanolamine + 0.00858713 Dianteisoheptadecanoylphosphatidylethanolamine + 0.00858713 Diisoheptadecanoylphosphatidylglycerol + 0.00858713 Dianteisoheptadecanoylphosphatidylglycerol + 0.00180606 Stearoyllipoteichoic acid (n=24), linked, unsubstituted + 0.00180606 Isoheptadecanoyllipoteichoic acid (n=24), linked, unsubstituted + 0.00180606 Anteisoheptadecanoyllipoteichoic acid (n=24), linked, unsubstituted + 0.00180606 Stearoyllipoteichoic acid (n=24), linked, glucose substituted + 0.00180606 Isoheptadecanoyllipoteichoic acid (n=24), linked, glucose substituted + 0.00180606 Anteisoheptadecanoyllipoteichoic acid (n=24), linked, glucose substituted + 0.00180606 Stearoyllipoteichoic acid (n=24), linked, N-acetyl-D-glucosamine + 0.00180606 Isoheptadecanoyllipoteichoic acid (n=24), linked, N-acetyl-D-glucosamine + 0.00180606 Anteisoheptadecanoyllipoteichoic acid (n=24), linked, N-acetyl-D-glucosamine + 0.00180606 Stearoyllipoteichoic acid (n=24), linked, D-alanine substituted + 0.00180606 Isoheptadecanoyllipoteichoic acid (n=24), linked, D-alanine substituted + 0.00180606 Anteisoheptadecanoyllipoteichoic acid (n=24), linked, D-alanine substituted + 0.00858713 Stearoylcardiolipin (B. subtilis) + 0.00858713 Isoheptadecanoylcardiolipin (B. subtilis) + 0.00858713 Anteisoheptadecanoylcardiolipin (B. subtilis) + Protein biosynthesis + DNA replication + RNA transcription => 45.354 H2O + 41.257 ADP + 41.2491 Phosphate + 0.184896 PPi + 0.00793966 Dimethylbenzimidazole + 0.00793966 Cobinamide + Biomass + 0.00793966 apo-ACP + 0.00722423 Peptidoglycan polymer (n-1 subunits) in the cytosol. GramPositiveBiomass auto biomass, no gene assigned.
- Prenol-45n teichoic acid-glucose substituted + Peptidoglycan polymer (n-1 subunits) <=> H+ + Undecaprenylphosphate + glycerol teichoic acid (n=45), linked, glucose substituted in the cytosol. Teichoic acid (glucose substituted) export (EC 3.6.3.40), encoded by 1590_._270_._peg_._2281 and 1590_._270_._peg_._2282.
- Prenol-45n teichoic acid + Peptidoglycan polymer (n-1 subunits) <=> H+ + Undecaprenylphosphate + glycerol teichoic acid (n=45), linked, unsubstituted in the cytosol. Teichoic acid (unsubstituted) export (EC 3.6.3.40), encoded by 1590_._270_._peg_._2281 and 1590_._270_._peg_._2282.
- Prenol-45n teichoic acid-alanine substituted + Peptidoglycan polymer (n-1 subunits) <=> H+ + Undecaprenylphosphate + glycerol teichoic acid (n=45), linked, D-ala substituted in the cytosol. Teichoic acid (D-alanine substituted) export (EC 3.6.3.40), encoded by 1590_._270_._peg_._2281 and 1590_._270_._peg_._2282.
- Undecaprenyl-diphospho-N-acetylmuramoyl--N-acetylglucosamine-L-ala-D-glu-meso-2-6-diaminopimeloyl-D-ala-D-ala + Peptidoglycan polymer (n-1 subunits) <=> Bactoprenyl diphosphate + Peptidoglycan polymer (n subunits) in the cytosol. Peptidoglycan subunit synthesis, encoded by 1590_._270_._peg_._1596 or 1590_._270_._peg_._857.
- H2O + ala-L-Thr-L <=> L-Alanine + L-Threonine in the cytosol. methionyl aminopeptidase, encoded by 1590_._270_._peg_._2364 or 1590_._270_._peg_._721.
- H2O + Ala-Gln <=> L-Alanine + L-Glutamine in the cytosol. aminopeptidase (EC 3.4.13.18), encoded by 1590_._270_._peg_._2364 or 1590_._270_._peg_._721.
- H2O + ala-L-asp-L <=> L-Alanine + L-Aspartate in the cytosol. aminopeptidase (EC 3.4.13.18), encoded by 1590_._270_._peg_._2364 or 1590_._270_._peg_._721.
- H2O + Ala-His <=> L-Alanine + L-Histidine in the cytosol. aminopeptidase (EC 3.4.13.18), encoded by 1590_._270_._peg_._2364 or 1590_._270_._peg_._721.
- H2O + H+ + met-L-ala-L <=> L-Alanine + L-Methionine in the cytosol. methionyl aminopeptidase, encoded by 1590_._270_._peg_._2364 or 1590_._270_._peg_._721.
- H2O + Gly-Met <=> Glycine + L-Methionine in the cytosol. aminopeptidase (EC 3.4.13.18), encoded by 1590_._270_._peg_._2364 or 1590_._270_._peg_._721.
- H2O + Gly-Leu <=> Glycine + L-Leucine in the cytosol. Gly-Leu aminopeptidase (EC 3.4.11.2), encoded by 1590_._270_._peg_._2364 or 1590_._270_._peg_._721.
- H2O + Glycodeoxycholate <=> Glycine + Deoxycholate in the cytosol. Glycodeoxycholate amidohydrolase (EC 3.5.1.24), encoded by 1590_._270_._peg_._1679.
- H2O + gly-asn-L <=> Glycine + L-Asparagine in the cytosol. methionyl aminopeptidase, encoded by 1590_._270_._peg_._2364 or 1590_._270_._peg_._721.
- H2O + Taurodeoxycholate <=> Taurine + Deoxycholate in the cytosol. Taurodeoxycholate amidohydrolase (EC 3.5.1.24), encoded by 1590_._270_._peg_._1679.
- H2O + 2 NAD + L-Histidinol <=> 2 NADH + 3 H+ + L-Histidine in the cytosol. L-Histidinol:NAD+ oxidoreductase (EC 1.1.1.23), encoded by 1590_._270_._peg_._2700.
- ATP + L-Tyrosine + L-Cysteine + 1-deoxy-D-xylulose5-phosphate => H2O + CO2 + PPi + AMP + L-Alanine + 2 H+ + 4-Methyl-5--2-phosphoethyl-thiazole + 4-Hydroxy-benzylalcohol in the cytosol. thiazole phosphate synthesis, encoded by 1590_._270_._peg_._1889.
- Succinate + H+ + Cystathionine <=> L-Cysteine + O-Succinyl-L-homoserine in the cytosol. O-Succinyl-L-homoserine succinate-lyase (adding cysteine) (EC 2.5.1.48), encoded by 1590_._270_._peg_._239.
- H2O + O-Acylcarnitine <=> Carboxylic acid + H+ + Carnitine in the cytosol. O-Acylcarnitine acylhydrolase (EC 3.1.1.28), encoded by 1590_._270_._peg_._1925.
- H2O + Amide <=> NH3 + Carboxylic acid in the cytosol. rxn07056 (EC 3.5.1.1, 3.5.1.12, 3.5.1.19), encoded by 1590_._270_._peg_._1170 or 1590_._270_._peg_._159 or 1590_._270_._peg_._2516 or 1590_._270_._peg_._2690.
- 24 UDP-glucose + Palmitoyllipoteichoic acid (n=24), linked, unsubstituted <=> 24 UDP + Palmitoyllipoteichoic acid (n=24), linked, glucose substituted in the cytosol. palmitoyl-lipoteichoic acid synthesis (n=24), linked, glucose substituted (EC 2.4.1.52), encoded by 1590_._270_._peg_._490.
- CoA + Myristoyl-ACP <=> Myristoyl-CoA + ACP in the cytosol. [Acyl-carrier-protein] acetyltransferase, encoded by 1590_._270_._peg_._788.
- CoA + H+ + Octodecanoyl-ACP <=> strcoa + ACP in the cytosol. stearyl-ACP:[acyl-carrier-protein] transferase (EC 2.3.1.3), encoded by 1590_._270_._peg_._788.
- CoA + 2 H+ + 13-methyl-tetra-decanoyl-ACP <=> fa3coa + ACP in the cytosol. 13-methyl-tetra-decanoyl-ACP:[acyl-carrier-protein] transferase (EC 2.3.1.0), encoded by 1590_._270_._peg_._788.
- 2-Methylbutyryl-CoA + ACP <=> CoA + H+ + 2-methylbutyryl-ACP in the cytosol. 2-methylbutanoyl-CoA:[acyl-carrier-protein] transferase (EC 2.3.1.0), encoded by 1590_._270_._peg_._788.
- Malonyl-acyl-carrierprotein- + 2-methylbutyryl-ACP => CO2 + ACP + 4-methyl-3-oxo-hexanoyl-ACP in the cytosol. 4-methyl-3-oxo-hexanoyl-ACP:malonyl-[acyl-carrier-protein] C-acyltransferase (decarboxylating) (EC 2.3.1.0), encoded by (1590_._270_._peg_._2223 or 1590_._270_._peg_._786) and 1590_._270_._peg_._790.
- Isobutyryl-CoA + ACP <=> CoA + H+ + isobutyryl-ACP in the cytosol. 2-methylpropionyl-CoA:[acyl-carrier-protein] transferase (EC 2.3.1.0), encoded by 1590_._270_._peg_._788.
- Malonyl-acyl-carrierprotein- + isobutyryl-ACP => CO2 + ACP + 4-methyl-3-oxo-pentanoyl-ACP in the cytosol. 2-methylpropionyl-ACP:malonyl-[acyl-carrier-protein] C-acyltransferase (decarboxylating) (EC 2.3.1.0), encoded by (1590_._270_._peg_._2223 or 1590_._270_._peg_._786) and 1590_._270_._peg_._790.
- CoA + 2 H+ + 14-methyl-hexa-decanoyl-ACP <=> fa12coa + ACP in the cytosol. 14-methyl-hexa-decanoyl-ACP:[acyl-carrier-protein] transferase (EC 2.3.1.0), encoded by 1590_._270_._peg_._788.
- Glycerol-3-phosphate + fa12coa => CoA + 1-anteisoheptadecanoyl-sn-glycerol 3-phosphate in the cytosol. anteisoheptadecanoyl-glycerol-3-phosphate O-acyltransferase (EC 2.3.1.15), no gene assigned.
- fa12coa + 1-anteisoheptadecanoyl-sn-glycerol 3-phosphate => CoA + H+ + 1,2-dianteisoheptadecanoyl-sn-glycerol 3-phosphate in the cytosol. anteisoheptadecanoyl-1-acylglycerol-3-phosphate O-acyltransferase (EC 2.3.1.51), no gene assigned.
- CTP + 1,2-dianteisoheptadecanoyl-sn-glycerol 3-phosphate <=> PPi + H+ + CDP-1,2-dianteisoheptadecanoylglycerol in the cytosol. anteisoheptadecanoyl-phosphatidate cytidylyltransferase (EC 2.7.7.41), encoded by 1590_._270_._peg_._1724.
- Glycerol-3-phosphate + CDP-1,2-dianteisoheptadecanoylglycerol <=> CMP + Dianteisoheptadecanoylphosphatidylglycerophosphate in the cytosol. anteisoheptadecanoyl-CDPdiacylglycerol:sn-glycerol-3-phosphate 3-phosphatidyltransferase (EC 2.7.8.5), encoded by 1590_._270_._peg_._3098.
- H2O + Dianteisoheptadecanoylphosphatidylglycerophosphate => Phosphate + H+ + Dianteisoheptadecanoylphosphatidylglycerol in the cytosol. anteisoheptadecanoyl-Phosphatidylglycerophosphate phosphohydrolase (EC 3.1.3.27), no gene assigned.
- 2 Dianteisoheptadecanoylphosphatidylglycerol => Glycerol + Anteisoheptadecanoylcardiolipin (B. subtilis) in the cytosol. anteisoheptadecanoyl-cardiolipin synthase, no gene assigned.
- H2O + Glycerophosphoglycerol <=> H+ + Glycerol-3-phosphate + Glycerol in the cytosol. Glycerophosphodiester phosphodiesterase (Glycerophosphoglycerol) (EC 3.1.4.46), encoded by 1590_._270_._peg_._1541 or 1590_._270_._peg_._2682 or 1590_._270_._peg_._706.
- Glycerol-3-phosphate + CDP-1,2-diisopentadecanoylglycerol <=> CMP + Diisopentadecanoylphosphatidylglycerophosphate in the cytosol. isopentadecanoyl-CDPdiacylglycerol:sn-glycerol-3-phosphate 3-phosphatidyltransferase (EC 2.7.8.5), encoded by 1590_._270_._peg_._3098.
- Glycerol-3-phosphate + CDP-1,2-dianteisopentadecanoylglycerol <=> CMP + Dianteisopentadecanoylphosphatidylglycerophosphate in the cytosol. anteisopentadecanoyl-CDPdiacylglycerol:sn-glycerol-3-phosphate 3-phosphatidyltransferase (EC 2.7.8.5), encoded by 1590_._270_._peg_._3098.
- Glycerol-3-phosphate + CDP-1,2-dihexadecanoylglycerol <=> CMP + Phosphatidylglycerophosphate dihexadecanoyl in the cytosol. Phosphatidylglycerol synthase (n-C16:0) (EC 2.7.8.5), encoded by 1590_._270_._peg_._3098.
- Glycerol-3-phosphate + CDP-1,2-dioctadec-11-enoylglycerol <=> CMP + Phosphatidylglycerophosphate dioctadec-11-enoyl in the cytosol. Phosphatidylglycerol synthase (n-C18:1) (EC 2.7.8.5), encoded by 1590_._270_._peg_._3098.
- Glycerol-3-phosphate + CDP-1,2-diisohexadecanoylglycerol <=> CMP + Diisohexadecanoylphosphatidylglycerophosphate in the cytosol. isohexadecanoyl-CDPdiacylglycerol:sn-glycerol-3-phosphate 3-phosphatidyltransferase (EC 2.7.8.5), encoded by 1590_._270_._peg_._3098.
- Glycerol-3-phosphate + CDP-1,2-dioctadecanoylglycerol <=> CMP + Phosphatidylglycerophosphate dioctadecanoyl in the cytosol. Phosphatidylglycerol synthase (n-C18:0) (EC 2.7.8.5), encoded by 1590_._270_._peg_._3098.
- Glycerol-3-phosphate + CDP-1,2-ditetradec-7-enoylglycerol <=> CMP + Phosphatidylglycerophosphate ditetradec-7-enoyl in the cytosol. Phosphatidylglycerol synthase (n-C14:1) (EC 2.7.8.5), encoded by 1590_._270_._peg_._3098.
- Glycerol-3-phosphate + CDP-1,2-ditetradecanoylglycerol <=> CMP + Phosphatidylglycerophosphate ditetradecanoyl in the cytosol. Phosphatidylglycerol synthase (n-C14:0) (EC 2.7.8.5), encoded by 1590_._270_._peg_._3098.
- Glycerol-3-phosphate + CDP-1,2-diisoheptadecanoylglycerol <=> CMP + Diisoheptadecanoylphosphatidylglycerophosphate in the cytosol. isoheptadecanoyl-CDPdiacylglycerol:sn-glycerol-3-phosphate 3-phosphatidyltransferase (EC 2.7.8.5), encoded by 1590_._270_._peg_._3098.
- H2O + Diisoheptadecanoylphosphatidylglycerophosphate => Phosphate + H+ + Diisoheptadecanoylphosphatidylglycerol in the cytosol. isoheptadecanoyl-Phosphatidylglycerophosphate phosphohydrolase (EC 3.1.3.27), no gene assigned.
- 2 Diisoheptadecanoylphosphatidylglycerol => Glycerol + Isoheptadecanoylcardiolipin (B. subtilis) in the cytosol. isoheptadecanoyl-cardiolipin synthase, no gene assigned.
- Glycerol-3-phosphate + CDP-1,2-diisotetradecanoylglycerol <=> CMP + Diisotetradecanoylphosphatidylglycerophosphate in the cytosol. isotetradecanoyl-CDPdiacylglycerol:sn-glycerol-3-phosphate 3-phosphatidyltransferase (EC 2.7.8.5), encoded by 1590_._270_._peg_._3098.
- Glycerol-3-phosphate + CDP-1,2-didodecanoylglycerol <=> CMP + Phosphatidylglycerophosphate didodecanoyl in the cytosol. Phosphatidylglycerol synthase (n-C12:0) (EC 2.7.8.5), encoded by 1590_._270_._peg_._3098.
- Glycerol-3-phosphate + CDP-1,2-dihexadec-9-enoylglycerol <=> CMP + Phosphatidylglycerophosphate dihexadec-9-enoyl in the cytosol. Phosphatidylglycerol synthase (n-C16:1) (EC 2.7.8.5), encoded by 1590_._270_._peg_._3098.
- 2 H+ + Glycerol-3-phosphate + ocdca => H2O + 2-octadecanoyl-sn-glycerol 3-phosphate in the cytosol. Lysophospholipase L2 (2-acylglycerophosphotidate, n-C18:0) (EC 3.1.1.5), no gene assigned.
- H+ + ocdca + 2-octadecanoyl-sn-glycerol 3-phosphate => H2O + 1,2-dioctadecanoyl-sn-glycerol 3-phosphate in the cytosol. Phospholipase A1 (phosphatidate, n-C18:0) (periplasm) (EC 3.1.1.32), no gene assigned.
- CTP + 1,2-dioctadecanoyl-sn-glycerol 3-phosphate <=> PPi + H+ + CDP-1,2-dioctadecanoylglycerol in the cytosol. CDP-diacylglycerol synthetase (n-C18:0) (EC 2.7.7.41), encoded by 1590_._270_._peg_._1724.
- ADP + 1,2-dioctadecanoyl-sn-glycerol 3-phosphate => ATP + 1,2-Diacyl-sn-glycerol dioctadecanoyl in the cytosol. diacylglycerol kinase (n-C18:0) (EC 2.7.1.107), no gene assigned.
- UDP-glucose + 1,2-Diacyl-sn-glycerol dioctadecanoyl => UDP + Monoglucosyl-1,2 distearoylglycerol in the cytosol. stearoyl-UDP-glucosyltransferase (monoglucosyl), no gene assigned.
- UDP-glucose + Monoglucosyl-1,2 distearoylglycerol => UDP + Diglucosyl-1,2 distearoylglycerol in the cytosol. stearoyl-UDP-glucosyltransferase (diglucosyl), no gene assigned.
- 24 CDPglycerol + Diglucosyl-1,2 distearoylglycerol => 24 CMP + 24 H+ + Stearoyllipoteichoic acid (n=24), linked, unsubstituted in the cytosol. stearoyl-lipoteichoic acid synthesis (n=24), linked, unsubstituted (EC 2.7.8.12), no gene assigned.
- 24 UDP-glucose + Stearoyllipoteichoic acid (n=24), linked, unsubstituted <=> 24 UDP + Stearoyllipoteichoic acid (n=24), linked, glucose substituted in the cytosol. stearoyl-lipoteichoic acid synthesis (n=24), linked, glucose substituted (EC 2.4.1.52), encoded by 1590_._270_._peg_._490.
- 24 ATP + 24 D-Alanine + Stearoyllipoteichoic acid (n=24), linked, unsubstituted => 24 PPi + 24 AMP + 48 H+ + Stearoyllipoteichoic acid (n=24), linked, D-alanine substituted in the cytosol. stearoyl-lipoteichoic acid synthesis (n=24), unlinked, D-alanine substituted, encoded by 1590_._270_._peg_._1694.
- 24 UDP-N-acetylglucosamine + Stearoyllipoteichoic acid (n=24), linked, unsubstituted => 24 UDP + Stearoyllipoteichoic acid (n=24), linked, N-acetyl-D-glucosamine in the cytosol. stearoyl-lipoteichoic acid synthesis (n=24), linked, N-acetylglucosamine substituted (EC 2.7.8.-), no gene assigned.
- Glycerol-3-phosphate + fa11coa => CoA + 1-isoheptadecanoyl-sn-glycerol 3-phosphate in the cytosol. isoheptadecanoyl-glycerol-3-phosphate O-acyltransferase (EC 2.3.1.15), no gene assigned.
- fa11coa + 1-isoheptadecanoyl-sn-glycerol 3-phosphate => CoA + H+ + 1,2-diisoheptadecanoyl-sn-glycerol 3-phosphate in the cytosol. isoheptadecanoyl-1-acylglycerol-3-phosphate O-acyltransferase (EC 2.3.1.51), no gene assigned.
- CTP + 1,2-diisoheptadecanoyl-sn-glycerol 3-phosphate <=> PPi + H+ + CDP-1,2-diisoheptadecanoylglycerol in the cytosol. isoheptadecanoyl-phosphatidate cytidylyltransferase (EC 2.7.7.41), encoded by 1590_._270_._peg_._1724.
- L-Serine + CDP-1,2-diisoheptadecanoylglycerol => CMP + 2 H+ + Diisoheptadecanoylphosphatidylserine in the cytosol. isoheptadecanoyl-CDPdiacylglycerol-serine O-phosphatidyltransferase (EC 2.7.8.8), no gene assigned.
- 2 H+ + Diisoheptadecanoylphosphatidylserine => CO2 + Diisoheptadecanoylphosphatidylethanolamine in the cytosol. isoheptadecanoyl-phosphatidylserine decarboxylase (EC 4.1.1.65), no gene assigned.
- ADP + 1,2-diisoheptadecanoyl-sn-glycerol 3-phosphate => ATP + 1,2-Diisoheptadecanoyl-sn-glycerol in the cytosol. isoheptadecanoyl-Diacylglycerol kinase (EC 2.7.1.107), no gene assigned.
- UDP-glucose + 1,2-Diisoheptadecanoyl-sn-glycerol => UDP + Monoglucosyl-1,2 diisoheptadecanoylglycerol in the cytosol. isoheptadecanoyl-UDP-glucosyltransferase (monoglucosyl), no gene assigned.
- UDP-glucose + Monoglucosyl-1,2 diisoheptadecanoylglycerol => UDP + Diglucosyl-1,2 diisoheptadecanoylglycerol in the cytosol. isoheptadecanoyl-UDP-glucosyltransferase (diglucosyl), no gene assigned.
- 24 CDPglycerol + Diglucosyl-1,2 diisoheptadecanoylglycerol => 24 CMP + 24 H+ + Isoheptadecanoyllipoteichoic acid (n=24), linked, unsubstituted in the cytosol. isoheptadecanoyl-lipoteichoic acid synthesis (n=24), linked, unsubstituted (EC 2.7.8.12), no gene assigned.
- 24 UDP-glucose + Isoheptadecanoyllipoteichoic acid (n=24), linked, unsubstituted <=> 24 UDP + Isoheptadecanoyllipoteichoic acid (n=24), linked, glucose substituted in the cytosol. isoheptadecanoyl-lipoteichoic acid synthesis (n=24), linked, glucose substituted (EC 2.4.1.52), encoded by 1590_._270_._peg_._490.
- 24 ATP + 24 D-Alanine + Isoheptadecanoyllipoteichoic acid (n=24), linked, unsubstituted => 24 PPi + 24 AMP + 48 H+ + Isoheptadecanoyllipoteichoic acid (n=24), linked, D-alanine substituted in the cytosol. isoheptadecanoyl-lipoteichoic acid synthesis (n=24), unlinked, D-alanine substituted, encoded by 1590_._270_._peg_._1694.
- 24 UDP-N-acetylglucosamine + Isoheptadecanoyllipoteichoic acid (n=24), linked, unsubstituted => 24 UDP + Isoheptadecanoyllipoteichoic acid (n=24), linked, N-acetyl-D-glucosamine in the cytosol. isoheptadecanoyl-lipoteichoic acid synthesis (n=24), linked, N-acetylglucosamine substituted (EC 2.7.8.-), no gene assigned.
- L-Serine + CDP-1,2-dianteisoheptadecanoylglycerol => CMP + 2 H+ + Dianteisoheptadecanoylphosphatidylserine in the cytosol. anteisoheptadecanoyl-CDPdiacylglycerol-serine O-phosphatidyltransferase (EC 2.7.8.8), no gene assigned.
- 2 H+ + Dianteisoheptadecanoylphosphatidylserine => CO2 + Dianteisoheptadecanoylphosphatidylethanolamine in the cytosol. anteisoheptadecanoyl-phosphatidylserine decarboxylase (EC 4.1.1.65), no gene assigned.
- ADP + 1,2-dianteisoheptadecanoyl-sn-glycerol 3-phosphate => ATP + 1,2-Dianteisoheptadecanoyl-sn-glycerol in the cytosol. anteisoheptadecanoyl-Diacylglycerol kinase (EC 2.7.1.107), no gene assigned.
- UDP-glucose + 1,2-Dianteisoheptadecanoyl-sn-glycerol => UDP + Monoglucosyl-1,2 dianteisoheptadecanoylglycerol in the cytosol. anteisoheptadecanoyl-UDP-glucosyltransferase (monoglucosyl), no gene assigned.
- UDP-glucose + Monoglucosyl-1,2 dianteisoheptadecanoylglycerol => UDP + Diglucosyl-1,2 dianteisoheptadecanoylglycerol in the cytosol. anteisoheptadecanoyl-UDP-glucosyltransferase (diglucosyl), no gene assigned.
- 24 CDPglycerol + Diglucosyl-1,2 dianteisoheptadecanoylglycerol => 24 CMP + 24 H+ + Anteisoheptadecanoyllipoteichoic acid (n=24), linked, unsubstituted in the cytosol. anteisoheptadecanoyl-lipoteichoic acid synthesis (n=24), linked, unsubstituted (EC 2.7.8.12), no gene assigned.
- 24 UDP-glucose + Anteisoheptadecanoyllipoteichoic acid (n=24), linked, unsubstituted <=> 24 UDP + Anteisoheptadecanoyllipoteichoic acid (n=24), linked, glucose substituted in the cytosol. anteisoheptadecanoyl-lipoteichoic acid synthesis (n=24), linked, glucose substituted (EC 2.4.1.52), encoded by 1590_._270_._peg_._490.
- 24 ATP + 24 D-Alanine + Anteisoheptadecanoyllipoteichoic acid (n=24), linked, unsubstituted => 24 PPi + 24 AMP + 48 H+ + Anteisoheptadecanoyllipoteichoic acid (n=24), linked, D-alanine substituted in the cytosol. anteisoheptadecanoyl-lipoteichoic acid synthesis (n=24), unlinked, D-alanine substituted, encoded by 1590_._270_._peg_._1694.
- 24 UDP-N-acetylglucosamine + Anteisoheptadecanoyllipoteichoic acid (n=24), linked, unsubstituted => 24 UDP + Anteisoheptadecanoyllipoteichoic acid (n=24), linked, N-acetyl-D-glucosamine in the cytosol. anteisoheptadecanoyl-lipoteichoic acid synthesis (n=24), linked, N-acetylglucosamine substituted (EC 2.7.8.-), no gene assigned.
- CoA + 2 H+ + 12-methyl-tetra-decanoyl-ACP <=> fa4coa + ACP in the cytosol. 12-methyl-tetra-decanoyl-ACP:[acyl-carrier-protein] transferase (EC 2.3.1.0), encoded by 1590_._270_._peg_._788.
- CoA + 2 H+ + 12-methyl-tridecanoyl-ACP <=> fa1coa + ACP in the cytosol. 12-methyl-tridecanoyl-ACP:[acyl-carrier-protein] transferase (EC 2.3.1.0), encoded by 1590_._270_._peg_._788.
- CoA + 2 H+ + 15-methyl-hexa-decanoyl-ACP <=> fa11coa + ACP in the cytosol. 15-methyl-hexa-decanoyl-ACP:[acyl-carrier-protein] transferase (EC 2.3.1.0), encoded by 1590_._270_._peg_._788.
- CoA + 2 H+ + 14-methyl-pentadecanoyl-ACP <=> fa6coa + ACP in the cytosol. 14-methyl-pentadecanoyl-ACP:[acyl-carrier-protein] transferase (EC 2.3.1.0), encoded by 1590_._270_._peg_._788.
- Isovaleryl-CoA + ACP <=> CoA + H+ + isovaleryl-ACP in the cytosol. 3-methylbutanoyl-CoA:[acyl-carrier-protein] transferase (EC 2.3.1.0), encoded by 1590_._270_._peg_._788.
- Malonyl-acyl-carrierprotein- + isovaleryl-ACP => CO2 + ACP + 5-methyl-3-oxo-hexanoyl-ACP in the cytosol. 3-methylbutanoyl-ACP:malonyl-[acyl-carrier-protein] C-acyltransferase (decarboxylating) (EC 2.3.1.0), encoded by (1590_._270_._peg_._2223 or 1590_._270_._peg_._786) and 1590_._270_._peg_._790.
- NADPH + H+ + 5-methyl-3-oxo-hexanoyl-ACP => NADP + 5-methyl-3-hydroxy-hexanoyl-ACP in the cytosol. 5-methyl-3-oxo-hexanoyl-ACP:NADP+ oxidoreductase (EC 1.1.1.0), no gene assigned.
- 5-methyl-3-hydroxy-hexanoyl-ACP => H2O + 5-methyl-trans-hex-2-enoyl-ACP in the cytosol. 5-methyl-3-hydroxy-hexanoyl-ACP hydro-lyase (EC 4.2.1.0), no gene assigned.
- NADH + H+ + 5-methyl-trans-hex-2-enoyl-ACP => NAD + 5-methyl-hexanoyl-ACP in the cytosol. 5-methyl-trans-hex-2-enoyl-ACP:NAD+ oxidoreductase (A-specific) (EC 1.3.1.0), encoded by 1590_._270_._peg_._796.
- Malonyl-acyl-carrierprotein- + 5-methyl-hexanoyl-ACP => CO2 + ACP + 7-methyl-3-oxo-octanoyl-ACP in the cytosol. 5-methyl-hexanoyl-ACP:malonyl-[acyl-carrier-protein] C-acyltransferase (decarboxylating) (EC 2.3.1.0), encoded by (1590_._270_._peg_._2223 or 1590_._270_._peg_._786) and 1590_._270_._peg_._790.
- NADPH + H+ + 7-methyl-3-oxo-octanoyl-ACP => NADP + 7-methyl-3-hydroxy-octanoyl-ACP in the cytosol. 7-methyl-3-oxo-octanoyl-ACP:NADP+ oxidoreductase (EC 1.1.1.0), no gene assigned.
- 7-methyl-3-hydroxy-octanoyl-ACP => H2O + 7-methyl-trans-oct-2-enoyl-ACP in the cytosol. 7-methyl-3-hydroxy-octanoyl-ACP hydro-lyase (EC 4.2.1.0), no gene assigned.
- NADH + H+ + 7-methyl-trans-oct-2-enoyl-ACP => NAD + 7-methyl-octanoyl-ACP in the cytosol. 7-methyl-trans-oct-2-enoyl-ACP:NAD+ oxidoreductase (A-specific) (EC 1.3.1.0), encoded by 1590_._270_._peg_._796.
- Malonyl-acyl-carrierprotein- + 7-methyl-octanoyl-ACP => CO2 + ACP + 9-methyl-3-oxo-decanoyl-ACP in the cytosol. 7-methyl-octanoyl-ACP:malonyl-[acyl-carrier-protein] C-acyltransferase (decarboxylating) (EC 2.3.1.0), encoded by (1590_._270_._peg_._2223 or 1590_._270_._peg_._786) and 1590_._270_._peg_._790.
- NADPH + H+ + 9-methyl-3-oxo-decanoyl-ACP => NADP + 9-methyl-3-hydroxy-decanoyl-ACP in the cytosol. 9-methyl-3-oxo-decanoyl-ACP:NADP+ oxidoreductase (EC 1.1.1.0), no gene assigned.
- 9-methyl-3-hydroxy-decanoyl-ACP => H2O + 9-methyl-trans-dec-2-enoyl-ACP in the cytosol. 9-methyl-3-hydroxy-decanoyl-ACP hydro-lyase (EC 4.2.1.0), no gene assigned.
- NADH + H+ + 9-methyl-trans-dec-2-enoyl-ACP => NAD + 9-methyl-decanoyl-ACP in the cytosol. 9-methyl-trans-dec-2-enoyl-ACP:NAD+ oxidoreductase (A-specific) (EC 1.3.1.0), encoded by 1590_._270_._peg_._796.
- Malonyl-acyl-carrierprotein- + 9-methyl-decanoyl-ACP => CO2 + ACP + 11-methyl-3-oxo-dodecanoyl-ACP in the cytosol. 9-methyl-decanoyl-ACP:malonyl-[acyl-carrier-protein] C-acyltransferase (decarboxylating) (EC 2.3.1.0), encoded by (1590_._270_._peg_._2223 or 1590_._270_._peg_._786) and 1590_._270_._peg_._790.
- NADPH + H+ + 11-methyl-3-oxo-dodecanoyl-ACP => NADP + 11-methyl-3-hydroxy-dodecanoyl-ACP in the cytosol. 11-methyl-3-oxo-dodecanoyl-ACP:NADP+ oxidoreductase (EC 1.1.1.0), no gene assigned.
- 11-methyl-3-hydroxy-dodecanoyl-ACP => H2O + 11-methyl-trans-dodec-2-enoyl-ACP in the cytosol. 11-methyl-3-hydroxy-dodecanoyl-ACP hydro-lyase (EC 4.2.1.0), no gene assigned.
- NADH + H+ + 11-methyl-trans-dodec-2-enoyl-ACP => NAD + 11-methyl-dodecanoyl-ACP in the cytosol. 11-methyl-trans-dodec-2-enoyl-ACP:NAD+ oxidoreductase (A-specific) (EC 1.3.1.0), encoded by 1590_._270_._peg_._796.
- Malonyl-acyl-carrierprotein- + 11-methyl-dodecanoyl-ACP => CO2 + ACP + 13-methyl-3-oxo-tetra-decanoyl-ACP in the cytosol. 11-methyl-dodecanoyl-ACP:malonyl-[acyl-carrier-protein] C-acyltransferase (decarboxylating) (EC 2.3.1.0), encoded by (1590_._270_._peg_._2223 or 1590_._270_._peg_._786) and 1590_._270_._peg_._790.
- NADPH + H+ + 13-methyl-3-oxo-tetra-decanoyl-ACP => NADP + 13-methyl-3-hydroxy-tetra-decanoyl-ACP in the cytosol. 13-methyl-3-oxo-tetra-decanoyl-ACP:NADP+ oxidoreductase (EC 1.1.1.0), no gene assigned.
- 13-methyl-3-hydroxy-tetra-decanoyl-ACP => H2O + 13-methyl-trans-tetra-dec-2-enoyl-ACP in the cytosol. 13-methyl-3-hydroxy-tetra-decanoyl-ACP hydro-lyase (EC 4.2.1.0), no gene assigned.
- NADH + H+ + 13-methyl-trans-tetra-dec-2-enoyl-ACP => NAD + 13-methyl-tetra-decanoyl-ACP in the cytosol. 13-methyl-trans-tetra-dec-2-enoyl-ACP:NAD+ oxidoreductase (A-specific) (EC 1.3.1.0), encoded by 1590_._270_._peg_._796.
- Malonyl-acyl-carrierprotein- + 13-methyl-tetra-decanoyl-ACP => CO2 + ACP + 15-methyl-3-oxo-hexa-decanoyl-ACP in the cytosol. 13-methyl-tetra-decanoyl-ACP:malonyl-[acyl-carrier-protein] C-acyltransferase (decarboxylating) (EC 2.3.1.0), encoded by (1590_._270_._peg_._2223 or 1590_._270_._peg_._786) and 1590_._270_._peg_._790.
- NADPH + H+ + 15-methyl-3-oxo-hexa-decanoyl-ACP => NADP + 15-methyl-3-hydroxy-hexa-decanoyl-ACP in the cytosol. 15-methyl-3-oxo-hexa-decanoyl-ACP:NADP+ oxidoreductase (EC 1.1.1.0), no gene assigned.
- 15-methyl-3-hydroxy-hexa-decanoyl-ACP => H2O + 15-methyl-trans-hexa-dec-2-enoyl-ACP in the cytosol. 15-methyl-3-hydroxy-hexa-decanoyl-ACP hydro-lyase (EC 4.2.1.0), no gene assigned.
- NADH + H+ + 15-methyl-trans-hexa-dec-2-enoyl-ACP => NAD + 15-methyl-hexa-decanoyl-ACP in the cytosol. 15-methyl-trans-hexa-dec-2-enoyl-ACP:NAD+ oxidoreductase (A-specific) (EC 1.3.1.0), encoded by 1590_._270_._peg_._796.
- NADPH + H+ + 4-methyl-3-oxo-hexanoyl-ACP => NADP + 4-methyl-3-hydroxy-hexanoyl-ACP in the cytosol. 4-methyl-3-oxo-hexanoyl-ACP:NADP+ oxidoreductase (EC 1.1.1.0), no gene assigned.
- 4-methyl-3-hydroxy-hexanoyl-ACP => H2O + 4-methyl-trans-hex-2-enoyl-ACP in the cytosol. 4-methyl-3-hydroxy-hexanoyl-ACP hydro-lyase (EC 4.2.1.0), no gene assigned.
- NADH + H+ + 4-methyl-trans-hex-2-enoyl-ACP => NAD + 4-methyl-hexanoyl-ACP in the cytosol. 4-methyl-trans-hex-2-enoyl-ACP:NAD+ oxidoreductase (A-specific) (EC 1.3.1.0), encoded by 1590_._270_._peg_._796.
- Malonyl-acyl-carrierprotein- + 4-methyl-hexanoyl-ACP => CO2 + ACP + 6-methyl-3-oxo-octanoyl-ACP in the cytosol. 4-methyl-hexanoyl-ACP:malonyl-[acyl-carrier-protein] C-acyltransferase (decarboxylating) (EC 2.3.1.0), encoded by (1590_._270_._peg_._2223 or 1590_._270_._peg_._786) and 1590_._270_._peg_._790.
- NADPH + H+ + 6-methyl-3-oxo-octanoyl-ACP => NADP + 6-methyl-3-hydroxy-octanoyl-ACP in the cytosol. 6-methyl-3-oxo-octanoyl-ACP:NADP+ oxidoreductase (EC 1.1.1.0), no gene assigned.
- 6-methyl-3-hydroxy-octanoyl-ACP => H2O + 6-methyl-trans-oct-2-enoyl-ACP in the cytosol. 6-methyl-3-hydroxy-octanoyl-ACP hydro-lyase (EC 4.2.1.0), no gene assigned.
- NADH + H+ + 6-methyl-trans-oct-2-enoyl-ACP => NAD + 6-methyl-octanoyl-ACP in the cytosol. 6-methyl-trans-oct-2-enoyl-ACP:NAD+ oxidoreductase (A-specific) (EC 1.3.1.0), encoded by 1590_._270_._peg_._796.
- Malonyl-acyl-carrierprotein- + 6-methyl-octanoyl-ACP => CO2 + ACP + 8-methyl-3-oxo-decanoyl-ACP in the cytosol. 6-methyl-octanoyl-ACP:malonyl-[acyl-carrier-protein] C-acyltransferase (decarboxylating) (EC 2.3.1.0), encoded by (1590_._270_._peg_._2223 or 1590_._270_._peg_._786) and 1590_._270_._peg_._790.
- NADPH + H+ + 8-methyl-3-oxo-decanoyl-ACP => NADP + 8-methyl-3-hydroxy-decanoyl-ACP in the cytosol. 8-methyl-3-oxo-decanoyl-ACP:NADP+ oxidoreductase (EC 1.1.1.0), no gene assigned.
- 8-methyl-3-hydroxy-decanoyl-ACP => H2O + 8-methyl-trans-dec-2-enoyl-ACP in the cytosol. 8-methyl-3-hydroxy-decanoyl-ACP hydro-lyase (EC 4.2.1.0), no gene assigned.
- NADH + H+ + 8-methyl-trans-dec-2-enoyl-ACP => NAD + 8-methyl-decanoyl-ACP in the cytosol. 8-methyl-trans-dec-2-enoyl-ACP:NAD+ oxidoreductase (A-specific) (EC 1.3.1.0), encoded by 1590_._270_._peg_._796.
- Malonyl-acyl-carrierprotein- + 8-methyl-decanoyl-ACP => CO2 + ACP + 10-methyl-3-oxo-dodecanoyl-ACP in the cytosol. 8-methyl-decanoyl-ACP:malonyl-[acyl-carrier-protein] C-acyltransferase (decarboxylating) (EC 2.3.1.0), encoded by (1590_._270_._peg_._2223 or 1590_._270_._peg_._786) and 1590_._270_._peg_._790.
- NADPH + H+ + 10-methyl-3-oxo-dodecanoyl-ACP => NADP + 10-methyl-3-hydroxy-dodecanoyl-ACP in the cytosol. 10-methyl-3-oxo-dodecanoyl-ACP:NADP+ oxidoreductase (EC 1.1.1.0), no gene assigned.
- 10-methyl-3-hydroxy-dodecanoyl-ACP => H2O + 10-methyl-trans-dodec-2-enoyl-ACP in the cytosol. 10-methyl-3-hydroxy-dodecanoyl-ACP hydro-lyase (EC 4.2.1.0), no gene assigned.
- NADH + H+ + 10-methyl-trans-dodec-2-enoyl-ACP => NAD + 10-methyl-dodecanoyl-ACP in the cytosol. 10-methyl-trans-dodec-2-enoyl-ACP:NAD+ oxidoreductase (A-specific) (EC 1.3.1.0), encoded by 1590_._270_._peg_._796.
- Malonyl-acyl-carrierprotein- + 10-methyl-dodecanoyl-ACP => CO2 + ACP + 12-methyl-3-oxo-tetra-decanoyl-ACP in the cytosol. 10-methyl-dodecanoyl-ACP:malonyl-[acyl-carrier-protein] C-acyltransferase (decarboxylating) (EC 2.3.1.0), encoded by (1590_._270_._peg_._2223 or 1590_._270_._peg_._786) and 1590_._270_._peg_._790.
- NADPH + H+ + 12-methyl-3-oxo-tetra-decanoyl-ACP => NADP + 12-methyl-3-hydroxy-tetra-decanoyl-ACP in the cytosol. 12-methyl-3-oxo-tetra-decanoyl-ACP:NADP+ oxidoreductase (EC 1.1.1.0), no gene assigned.